A KEGG organism pathway
Organism: Rahnella bonaserana (Prokaryotes > Bacteria > Enterobacteria > Rahnella) (part 1 of 2)
The steps and any description are KEGG's general ones. This genome's genes are matched to them by orthology.

[Reaction sequence 1]
1) D-Fructose 6-phosphate + D-Glyceraldehyde 3-phosphate <=> D-Erythrose 4-phosphate + D-Xylulose 5-phosphate (R01067, EC 2.2.1.1). Catalysed by transketolase: tkt (QNM34_05525), QNM34_06405, QNM34_06410, tkt (QNM34_18055).
2) D-Erythrose 4-phosphate + D-Fructose 6-phosphate <=> Sedoheptulose 7-phosphate + D-Glyceraldehyde 3-phosphate. Sedoheptulose 7-phosphate + D-Glyceraldehyde 3-phosphate <=> D-Erythrose 4-phosphate + D-Fructose 6-phosphate (R08575, EC 2.2.1.2). Catalysed by transaldolase: tal (QNM34_05530), tal (QNM34_19315).
3) Sedoheptulose 7-phosphate + D-Glyceraldehyde 3-phosphate <=> D-Ribose 5-phosphate + D-Xylulose 5-phosphate (R01641, EC 2.2.1.1). Catalysed by transketolase: tkt, QNM34_06405, QNM34_06410.
4) D-Xylulose 5-phosphate <=> D-Ribulose 5-phosphate. D-Ribulose 5-phosphate <=> D-Xylulose 5-phosphate (R01529, EC 5.1.3.1). Catalysed by ribulose-phosphate 3-epimerase: rpe (QNM34_01250).
5) D-Ribulose 5-phosphate <=> D-Ribose 5-phosphate. D-Ribose 5-phosphate <=> D-Ribulose 5-phosphate (R01056, EC 5.3.1.6). Catalysed by ribose 5-phosphate isomerase A: rpiA (QNM34_17990).

[Reaction sequence 2]
1) Ascorbate <=> L-Ascorbate 6-phosphate. Protein N(pi)-phospho-L-histidine + Ascorbate <=> Protein histidine + L-Ascorbate 6-phosphate (R07671, EC 2.7.1.194). Catalysed by ascorbate PTS system EIIA or EIIAB component: ulaC (QNM34_00995), QNM34_06390, QNM34_09835; ascorbate PTS system EIIB component: ulaB (QNM34_00990), QNM34_06395, QNM34_09830; ascorbate PTS system EIIC component: ulaA (QNM34_00985), QNM34_06400, QNM34_09825.
2) L-Ascorbate 6-phosphate <=> 3-Dehydro-L-gulonate 6-phosphate. L-Ascorbate 6-phosphate + H2O <=> 3-Dehydro-L-gulonate 6-phosphate (R07677, EC 3.1.1.-). Catalysed by L-ascorbate 6-phosphate lactonase: ulaG (QNM34_00980).
3) 3-Dehydro-L-gulonate 6-phosphate <=> L-Xylulose 5-phosphate. 3-Dehydro-L-gulonate 6-phosphate + H+ <=> L-Xylulose 5-phosphate + CO2 (R07125, EC 4.1.1.85). Catalysed by 3-dehydro-L-gulonate-6-phosphate decarboxylase: QNM34_01000.
4) L-Xylulose 5-phosphate <=> L-Ribulose 5-phosphate. L-Ribulose 5-phosphate <=> L-Xylulose 5-phosphate (R03244, EC 5.1.3.22). Catalysed by L-ribulose-5-phosphate 3-epimerase: QNM34_01005.
5) L-Ribulose 5-phosphate <=> D-Xylulose 5-phosphate (R05850, EC 5.1.3.4). Catalysed by L-ribulose-5-phosphate 4-epimerase: QNM34_01010.

[Reaction sequence 3]
1) Sulfate <=> Adenylyl sulfate. ATP + Sulfate <=> Diphosphate + Adenylyl sulfate (R00529, EC 2.7.7.4). Catalysed by sulfate adenylyltransferase subunit 1: cysN (QNM34_03045); sulfate adenylyltransferase subunit 2: cysD (QNM34_03040).
2) Adenylyl sulfate <=> 3'-Phosphoadenylyl sulfate. ATP + Adenylyl sulfate <=> ADP + 3'-Phosphoadenylyl sulfate (R00509, EC 2.7.1.25). Catalysed by adenylylsulfate kinase: cysC (QNM34_03050).
3) 3'-Phosphoadenylyl sulfate <=> Sulfite. Thioredoxin + 3'-Phosphoadenylyl sulfate <=> Thioredoxin disulfide + Sulfite + Adenosine 3',5'-bisphosphate (R02021, EC 1.8.4.8). Catalysed by phosphoadenosine phosphosulfate reductase: QNM34_03025.
4) Sulfite <=> Hydrogen sulfide. Hydrogen sulfide + 3 NADP+ + 3 H2O <=> Sulfite + 3 NADPH + 3 H+ (R00858, EC 1.8.1.2). Catalysed by sulfite reductase (NADPH) flavoprotein alpha-component: cysJ (QNM34_03015); sulfite reductase (NADPH) hemoprotein beta-component: cysI (QNM34_03020).

[Reaction sequence 4]
1) Acetyl-CoA <=> Acetyl phosphate. Acetyl-CoA + Orthophosphate <=> CoA + Acetyl phosphate (R00230, EC 2.3.1.8). Catalysed by phosphate acetyltransferase: pta (QNM34_06415).
2) Acetyl phosphate <=> Acetate. ATP + Acetate <=> ADP + Acetyl phosphate (R00315, EC 2.7.2.1). Catalysed by acetate kinase: ackA (QNM34_06420), tdcD (QNM34_08685).

[Reaction sequence 5]
1) Phosphoenolpyruvate + CO2 <=> Oxaloacetate. Orthophosphate + Oxaloacetate <=> H2O + Phosphoenolpyruvate + CO2 (R00345, EC 4.1.1.31). Catalysed by phosphoenolpyruvate carboxylase: ppc (QNM34_21880).
2) Oxaloacetate <=> (S)-Malate. (S)-Malate + NAD+ <=> Oxaloacetate + NADH + H+ (R00342, EC 1.1.1.37). Catalysed by malate dehydrogenase: mdh (QNM34_02195).

[Reaction sequence 6 (genes listed for only part of it)]
1) CO2 + D-Ribulose 1,5-bisphosphate <=> 3-Phospho-D-glycerate. Reaction R00024. No gene is listed for this step.
2) 3-Phospho-D-glycerate <=> 3-Phospho-D-glyceroyl phosphate. ATP + 3-Phospho-D-glycerate <=> ADP + 3-Phospho-D-glyceroyl phosphate (R01512, EC 2.7.2.3). Catalysed by phosphoglycerate kinase: pgk (QNM34_18045).
3) 3-Phospho-D-glyceroyl phosphate <=> D-Glyceraldehyde 3-phosphate. D-Glyceraldehyde 3-phosphate + Orthophosphate + NAD+ <=> 3-Phospho-D-glyceroyl phosphate + NADH + H+ (R01061, EC 1.2.1.12). Catalysed by glyceraldehyde 3-phosphate dehydrogenase (phosphorylating): gap (QNM34_11340).
4) D-Glyceraldehyde 3-phosphate <=> Glycerone phosphate (R01015, EC 5.3.1.1). Catalysed by triosephosphate isomerase (TIM): tpiA (QNM34_21985).
5) D-Glyceraldehyde 3-phosphate + Glycerone phosphate <=> D-Fructose 1,6-bisphosphate. D-Fructose 1,6-bisphosphate <=> Glycerone phosphate + D-Glyceraldehyde 3-phosphate (R01068, EC 4.1.2.13). Catalysed by fructose-bisphosphate aldolase, class II: fbaA (QNM34_18040); fructose-bisphosphate aldolase, class I: fbaB (QNM34_10340).
6) D-Fructose 1,6-bisphosphate <=> D-Fructose 6-phosphate. D-Fructose 1,6-bisphosphate + H2O <=> D-Fructose 6-phosphate + Orthophosphate (R00762, EC 3.1.3.11). Catalysed by fructose-1,6-bisphosphatase II: glpX (QNM34_21960); fructose-1,6-bisphosphatase I: fbp (QNM34_02170).
7) D-Fructose 6-phosphate + D-Glyceraldehyde 3-phosphate <=> D-Erythrose 4-phosphate + D-Xylulose 5-phosphate. Reaction R01067 (tkt, QNM34_06405, QNM34_06410), as in step 1 of reaction sequence 1.
8) D-Erythrose 4-phosphate + Glycerone phosphate <=> Sedoheptulose 1,7-bisphosphate. Sedoheptulose 1,7-bisphosphate <=> Glycerone phosphate + D-Erythrose 4-phosphate (R01829, EC 4.1.2.13). Catalysed by fructose-bisphosphate aldolase, class II: fbaA; fructose-bisphosphate aldolase, class I: fbaB.
9) From the product of step 7: D-Erythrose 4-phosphate + D-Fructose 6-phosphate <=> Sedoheptulose 7-phosphate + D-Glyceraldehyde 3-phosphate. Reaction R08575 (tal), as in step 2 of reaction sequence 1.
10) From the product of step 8: Sedoheptulose 1,7-bisphosphate <=> Sedoheptulose 7-phosphate. Reaction R01845. No gene is listed for this step.
11) Sedoheptulose 7-phosphate + D-Glyceraldehyde 3-phosphate <=> D-Ribose 5-phosphate + D-Xylulose 5-phosphate. Reaction R01641 (tkt, QNM34_06405, QNM34_06410), as in step 3 of reaction sequence 1.
12) D-Ribose 5-phosphate <=> D-Ribulose 5-phosphate. Reaction R01056 (rpiA), as in step 5 of reaction sequence 1.
13) From the product of step 11: D-Xylulose 5-phosphate <=> D-Ribulose 5-phosphate. Reaction R01529 (rpe), as in step 4 of reaction sequence 1.
14) D-Ribulose 5-phosphate <=> D-Ribulose 1,5-bisphosphate. ATP + D-Ribulose 5-phosphate <=> ADP + D-Ribulose 1,5-bisphosphate (R01523, EC 2.7.1.19). Catalysed by phosphoribulokinase: QNM34_01360.

[Reaction sequence 7 (genes listed for only part of it)]
1) beta-D-Glucose 6-phosphate <=> D-Glucono-1,5-lactone 6-phosphate. Reaction R02736 or R10907. No gene is listed for this step.
2) D-Glucono-1,5-lactone 6-phosphate <=> 6-Phospho-D-gluconate. D-Glucono-1,5-lactone 6-phosphate + H2O <=> 6-Phospho-D-gluconate (R02035, EC 3.1.1.31). Catalysed by 6-phosphogluconolactonase: pgl (QNM34_15995), QNM34_20265.
3) 6-Phospho-D-gluconate <=> D-Ribulose 5-phosphate. 6-Phospho-D-gluconate + NADP+ <=> D-Ribulose 5-phosphate + CO2 + NADPH + H+ (R01528, EC 1.1.1.44). Catalysed by 6-phosphogluconate dehydrogenase: gndA (QNM34_12815). Alternatively: 6-Phospho-D-gluconate + NAD+ <=> D-Ribulose 5-phosphate + CO2 + NADH + H+ (R10221, EC 1.1.1.343). Catalysed by 6-phosphogluconate dehydrogenase: gndA.
4) D-Ribulose 5-phosphate <=> D-Xylulose 5-phosphate. Reaction R01529 (rpe), as in step 4 of reaction sequence 1.
5) From the product of step 3: D-Ribulose 5-phosphate <=> D-Ribose 5-phosphate. Reaction R01056 (rpiA), as in step 5 of reaction sequence 1.
6) D-Ribose 5-phosphate + D-Xylulose 5-phosphate <=> Sedoheptulose 7-phosphate + D-Glyceraldehyde 3-phosphate. Reaction R01641 (tkt, QNM34_06405, QNM34_06410), as in step 3 of reaction sequence 1.
7) Sedoheptulose 7-phosphate + D-Glyceraldehyde 3-phosphate <=> D-Erythrose 4-phosphate + D-Fructose 6-phosphate. Reaction R08575 (tal), as in step 2 of reaction sequence 1.
8) D-Erythrose 4-phosphate + D-Xylulose 5-phosphate <=> D-Fructose 6-phosphate + D-Glyceraldehyde 3-phosphate. Reaction R01067 (tkt, QNM34_06405, QNM34_06410), as in step 1 of reaction sequence 1.
9) D-Fructose 6-phosphate <=> alpha-D-Glucose 6-phosphate. alpha-D-Glucose 6-phosphate <=> D-Fructose 6-phosphate (R13199, EC 5.3.1.9). Catalysed by glucose-6-phosphate isomerase: pgi (QNM34_20785); glucose-6-phosphate isomerase, archaeal: QNM34_19240, QNM34_19245.
10) alpha-D-Glucose 6-phosphate <=> beta-D-Glucose 6-phosphate (R02739, EC 5.3.1.9). Catalysed by glucose-6-phosphate isomerase: pgi; glucose-6-phosphate isomerase, archaeal: QNM34_19240, QNM34_19245.

[Reaction sequence 8 (genes listed for only part of it)]
1) Acetyl-CoA <=> Pyruvate. Reaction R01196 or R10866. No gene is listed for this step.
2) Pyruvate <=> Phosphoenolpyruvate. ATP + Pyruvate + H2O <=> AMP + Phosphoenolpyruvate + Orthophosphate (R00199, EC 2.7.9.2). Catalysed by pyruvate, water dikinase: ppsA (QNM34_14200).
3) Phosphoenolpyruvate <=> Oxaloacetate. Reaction R00345 (ppc), as in step 1 of reaction sequence 5.
4) Oxaloacetate <=> (S)-Malate. Reaction R00342 (mdh), as in step 2 of reaction sequence 5.
5) (S)-Malate <=> Fumarate. (S)-Malate <=> Fumarate + H2O (R01082, EC 4.2.1.2). Catalysed by fumarate hydratase, class I: fumA (QNM34_10690); fumarate hydratase, class II: fumC (QNM34_11390).
6) Fumarate <=> Succinate. Quinone + Succinate <=> Hydroquinone + Fumarate (R02164, EC 1.3.5.1). Catalysed by succinate dehydrogenase flavoprotein subunit: sdhA (QNM34_16230); succinate dehydrogenase iron-sulfur subunit: QNM34_16225; succinate dehydrogenase cytochrome b subunit: sdhC (QNM34_16240); succinate dehydrogenase membrane anchor subunit: sdhD (QNM34_16235); succinate dehydrogenase flavoprotein subunit: frdA (QNM34_01930); succinate dehydrogenase iron-sulfur subunit: QNM34_01925; succinate dehydrogenase subunit C: frdC (QNM34_01920); succinate dehydrogenase subunit D: frdD (QNM34_01915). Alternatively: Succinate + NAD+ <=> Fumarate + NADH + H+ (R00402, EC 1.3.1.6). Catalysed by fumarate reductase (NADH): QNM34_10680, QNM34_11945.
7) Succinate <=> Succinyl-CoA. ATP + Succinate + CoA <=> ADP + Orthophosphate + Succinyl-CoA (R00405, EC 6.2.1.5). Catalysed by succinyl-CoA synthetase alpha subunit: sucD (QNM34_16205); succinyl-CoA synthetase beta subunit: sucC (QNM34_16210).
8) Succinyl-CoA <=> 2-Oxoglutarate. Reaction R01197. No gene is listed for this step.
9) 2-Oxoglutarate <=> Isocitrate. Isocitrate + NADP+ <=> 2-Oxoglutarate + CO2 + NADPH + H+ (R00267, EC 1.1.1.42). Catalysed by isocitrate dehydrogenase: icd (QNM34_14975).
10) Isocitrate <=> cis-Aconitate. Isocitrate <=> cis-Aconitate + H2O (R01900, EC 4.2.1.3). Catalysed by aconitate hydratase 2 / 2-methylisocitrate dehydratase: acnB (QNM34_18780).
11) cis-Aconitate <=> Citrate. Citrate <=> cis-Aconitate + H2O (R01325, EC 4.2.1.3). Catalysed by aconitate hydratase 2 / 2-methylisocitrate dehydratase: acnB.
12) Citrate <=> (3S)-Citryl-CoA. Reaction R01322. No gene is listed for this step.
13) (3S)-Citryl-CoA <=> Oxaloacetate + Acetyl-CoA. Reaction R00354. No gene is listed for this step.

[Reaction sequence 9 (genes listed for only part of it)]
1) Oxaloacetate + Propanoyl-CoA <=> 2-Methylcitrate. Reaction R00931. No gene is listed for this step.
2) 2-Methylcitrate <=> 2-Methyl-trans-aconitate. Reaction R11263. No gene is listed for this step.
3) 2-Methyl-trans-aconitate <=> (Z)-But-2-ene-1,2,3-tricarboxylate. Reaction R11264. No gene is listed for this step.
4) (Z)-But-2-ene-1,2,3-tricarboxylate <=> (2S,3R)-3-Hydroxybutane-1,2,3-tricarboxylate. (2S,3R)-3-Hydroxybutane-1,2,3-tricarboxylate <=> (Z)-But-2-ene-1,2,3-tricarboxylate + H2O (R04425, EC 4.2.1.99). Catalysed by aconitate hydratase 2 / 2-methylisocitrate dehydratase: acnB.
5) (2S,3R)-3-Hydroxybutane-1,2,3-tricarboxylate <=> Succinate. (2S,3R)-3-Hydroxybutane-1,2,3-tricarboxylate <=> Pyruvate + Succinate (R00409, EC 4.1.3.30). Catalysed by isocitrate/methylisocitrate lyase: aceA (QNM34_20855).
6) Succinate <=> Fumarate. Reaction R02164 (sdhA, QNM34_16225, sdhC, sdhD, frdA, QNM34_01925, frdC, frdD), as in step 6 of reaction sequence 8.
7) Fumarate <=> (S)-Malate. Reaction R01082 (fumA, fumC), as in step 5 of reaction sequence 8.
8) (S)-Malate <=> Oxaloacetate. Reaction R00342 (mdh), as in step 2 of reaction sequence 5. Alternatively: (S)-Malate + Quinone <=> Oxaloacetate + Hydroquinone (R00361, EC 1.1.5.4). Catalysed by malate dehydrogenase (quinone): QNM34_00550, mqo (QNM34_00585).

[Reaction sequence 10 (genes listed for only part of it)]
1) D-Galacturonate <=> D-Tagaturonate (R01983, EC 5.3.1.12). Catalysed by glucuronate isomerase: uxaC (QNM34_19995).
2) D-Tagaturonate <=> D-Altronate. D-Altronate + NAD+ <=> D-Tagaturonate + NADH + H+ (R02555, EC 1.1.1.58). Catalysed by tagaturonate reductase: QNM34_19990.
3) D-Altronate <=> 2-Dehydro-3-deoxy-D-gluconate. D-Altronate <=> 2-Dehydro-3-deoxy-D-gluconate + H2O (R01540, EC 4.2.1.7). Catalysed by altronate hydrolase: QNM34_19985.
4) 2-Dehydro-3-deoxy-D-gluconate <=> 2-Dehydro-3-deoxy-6-phospho-D-gluconate. ATP + 2-Dehydro-3-deoxy-D-gluconate <=> ADP + 2-Dehydro-3-deoxy-6-phospho-D-gluconate (R01541, EC 2.7.1.45). Catalysed by 2-dehydro-3-deoxygluconokinase: QNM34_00480.
5) 2-Dehydro-3-deoxy-6-phospho-D-gluconate <=> Pyruvate + D-Glyceraldehyde 3-phosphate. Reaction R05605. No gene is listed for this step.

[Reaction sequence 11 (genes listed for only part of it)]
1) L-Aspartate <=> 4-Phospho-L-aspartate. ATP + L-Aspartate <=> ADP + 4-Phospho-L-aspartate (R00480, EC 2.7.2.4). Catalysed by aspartate kinase: lysC (QNM34_20790); bifunctional aspartokinase / homoserine dehydrogenase 1: thrA (QNM34_19340); bifunctional aspartokinase / homoserine dehydrogenase 2: QNM34_21890.
2) 4-Phospho-L-aspartate <=> L-Aspartate 4-semialdehyde. L-Aspartate 4-semialdehyde + Orthophosphate + NADP+ <=> 4-Phospho-L-aspartate + NADPH + H+ (R02291, EC 1.2.1.11). Catalysed by aspartate-semialdehyde dehydrogenase: asd (QNM34_00920), asd (QNM34_10575).
3) L-Aspartate 4-semialdehyde <=> L-2,4-Diaminobutanoate. L-Glutamate + L-Aspartate 4-semialdehyde <=> 2-Oxoglutarate + L-2,4-Diaminobutanoate (R06977, EC 2.6.1.76). Catalysed by diaminobutyrate-2-oxoglutarate transaminase: QNM34_08375.
4) L-2,4-Diaminobutanoate <=> N(gamma)-Acetyldiaminobutyrate. Reaction R06978. No gene is listed for this step.
5) N(gamma)-Acetyldiaminobutyrate <=> Ectoine. Reaction R06979. No gene is listed for this step.

[Further reactions]
* Acetyl-CoA <=> Malonyl-CoA. ATP + Acetyl-CoA + HCO3- <=> ADP + Orthophosphate + Malonyl-CoA (R00742, EC 6.4.1.2). Catalysed by acetyl-CoA carboxylase, biotin carboxylase subunit: accC (QNM34_20430); acetyl-CoA carboxylase carboxyl transferase subunit alpha: accA (QNM34_04490); acetyl-CoA carboxylase carboxyl transferase subunit beta: accD (QNM34_06310); acetyl-CoA carboxylase biotin carboxyl carrier protein: accB (QNM34_20425).
* 3-Hydroxypropionyl-CoA <=> Propenoyl-CoA. 3-Hydroxypropionyl-CoA <=> Propenoyl-CoA + H2O (R03045, EC 4.2.1.17). Catalysed by 3-hydroxyacyl-CoA dehydrogenase / enoyl-CoA hydratase / 3-hydroxybutyryl-CoA epimerase: fadJ (QNM34_06195); 3-hydroxyacyl-CoA dehydrogenase / enoyl-CoA hydratase / 3-hydroxybutyryl-CoA epimerase / enoyl-CoA isomerase: fadB (QNM34_21105).
* Propenoyl-CoA <=> Propanoyl-CoA. Propanoyl-CoA + NADP+ <=> Propenoyl-CoA + NADPH + H+ (R00919, EC 1.3.1.-). Catalysed by acrylyl-CoA reductase (NADPH): QNM34_12460.
* Crotonoyl-CoA <=> (S)-3-Hydroxybutanoyl-CoA. (S)-3-Hydroxybutanoyl-CoA <=> Crotonoyl-CoA + H2O (R03026, EC 4.2.1.17). Catalysed by 3-hydroxyacyl-CoA dehydrogenase / enoyl-CoA hydratase / 3-hydroxybutyryl-CoA epimerase: fadJ; 3-hydroxyacyl-CoA dehydrogenase / enoyl-CoA hydratase / 3-hydroxybutyryl-CoA epimerase / enoyl-CoA isomerase: fadB.
* (S)-3-Hydroxybutanoyl-CoA <=> Acetoacetyl-CoA. (S)-3-Hydroxybutanoyl-CoA + NAD+ <=> Acetoacetyl-CoA + NADH + H+ (R01975, EC 1.1.1.35). Catalysed by 3-hydroxyacyl-CoA dehydrogenase / enoyl-CoA hydratase / 3-hydroxybutyryl-CoA epimerase: fadJ; 3-hydroxyacyl-CoA dehydrogenase / enoyl-CoA hydratase / 3-hydroxybutyryl-CoA epimerase / enoyl-CoA isomerase: fadB.
* Acetoacetyl-CoA <=> Acetyl-CoA. 2 Acetyl-CoA <=> CoA + Acetoacetyl-CoA (R00238, EC 2.3.1.16). Catalysed by acetyl-CoA acyltransferase: fadI (QNM34_06190), fadA (QNM34_21110).
* 2-Hydroxymuconate <=> gamma-Oxalocrotonate (R03966, EC 5.3.2.6). Catalysed by 4-oxalocrotonate tautomerase: QNM34_00485, QNM34_00675.
* 2-Hydroxy-5-methyl-cis,cis-muconate <=> 2-Oxo-5-methyl-cis-muconate (R05389, EC 5.3.2.6). Catalysed by 4-oxalocrotonate tautomerase: QNM34_00485, QNM34_00675.
* Oxaloacetate + Acetyl-CoA <=> Citrate. Citrate + CoA <=> Acetyl-CoA + H2O + Oxaloacetate (R00351, EC 2.3.3.1). Catalysed by citrate synthase: QNM34_16245.
* Isocitrate <=> Oxalosuccinate. Isocitrate + NADP+ <=> Oxalosuccinate + NADPH + H+ (R01899, EC 1.1.1.42). Catalysed by isocitrate dehydrogenase: icd.
* Oxalosuccinate <=> 2-Oxoglutarate. Oxalosuccinate <=> 2-Oxoglutarate + CO2 (R00268, EC 1.1.1.42). Catalysed by isocitrate dehydrogenase: icd.
* 2-Oxoglutarate <=> L-Glutamate. L-Glutamate + NADP+ + H2O <=> 2-Oxoglutarate + Ammonia + NADPH + H+ (R00248, EC 1.4.1.13, 1.4.1.4). Catalysed by glutamate dehydrogenase (NADP+): gdhA (QNM34_02665); glutamate synthase (NADPH) large chain: gltB (QNM34_20105); glutamate synthase (NADPH) small chain: QNM34_20110.
* 5-Oxopentanoate <=> Glutarate. 5-Oxopentanoate + NAD+ + H2O <=> Glutarate + NADH + H+ (R02401, EC 1.2.1.20). Catalysed by succinate-semialdehyde dehydrogenase / glutarate-semialdehyde dehydrogenase: QNM34_08980, QNM34_13445, QNM34_15740, QNM34_20340.
* L-Lysine <=> D-Lysine (R00460, EC 5.1.1.10). Catalysed by amino-acid racemase: QNM34_05795.
* (R)-2-Hydroxyglutarate <=> 2-Oxoglutarate (R13036, EC 1.1.-.-). Catalysed by (R)-2-hydroxyglutarate dehydrogenase: QNM34_14185.
* Glycine <=> L-Serine. 5,10-Methylenetetrahydrofolate + Glycine + H2O <=> Tetrahydrofolate + L-Serine (R00945, EC 2.1.2.1). Catalysed by glycine hydroxymethyltransferase: glyA (QNM34_05250).
* Hydroxypyruvate <=> D-Glycerate. D-Glycerate + NAD+ <=> Hydroxypyruvate + NADH + H+ (R01388, EC 1.1.1.81). Catalysed by glyoxylate/hydroxypyruvate/2-ketogluconate reductase: ghrB (QNM34_00065); glyoxylate/hydroxypyruvate reductase: ghrA (QNM34_13155).
* D-Glycerate <=> 2-Phospho-D-glycerate. D-Glycerate + ATP <=> 2-Phospho-D-glycerate + ADP (R08572, EC 2.7.1.165). Catalysed by glycerate 2-kinase: QNM34_02945.
* 2-Phospho-D-glycerate <=> Phosphoenolpyruvate. 2-Phospho-D-glycerate <=> Phosphoenolpyruvate + H2O (R00658, EC 4.2.1.11). Catalysed by enolase 1/2/3: eno (QNM34_02980).
* 5-Carboxy-2-pentenoyl-CoA <=> (3S)-3-Hydroxyadipyl-CoA. 5-Carboxy-2-pentenoyl-CoA + H2O <=> (3S)-3-Hydroxyadipyl-CoA (R06942, EC 4.2.1.17). Catalysed by 3-hydroxyacyl-CoA dehydrogenase / enoyl-CoA hydratase / 3-hydroxybutyryl-CoA epimerase: fadJ; 3-hydroxyacyl-CoA dehydrogenase / enoyl-CoA hydratase / 3-hydroxybutyryl-CoA epimerase / enoyl-CoA isomerase: fadB.
* (3S)-3-Hydroxyadipyl-CoA <=> 3-Oxoadipyl-CoA. (3S)-3-Hydroxyadipyl-CoA + NAD+ <=> 3-Oxoadipyl-CoA + NADH + H+ (R06941, EC 1.1.1.35). Catalysed by 3-hydroxyacyl-CoA dehydrogenase / enoyl-CoA hydratase / 3-hydroxybutyryl-CoA epimerase: fadJ; 3-hydroxyacyl-CoA dehydrogenase / enoyl-CoA hydratase / 3-hydroxybutyryl-CoA epimerase / enoyl-CoA isomerase: fadB.
* 3-Oxoadipyl-CoA <=> Succinyl-CoA. Succinyl-CoA + Acetyl-CoA <=> CoA + 3-Oxoadipyl-CoA (R00829, EC 2.3.1.16). Catalysed by acetyl-CoA acyltransferase: fadI, fadA.
* Acetate <=> Acetyl-CoA. ATP + Acetate + CoA <=> AMP + Diphosphate + Acetyl-CoA (R00235, EC 6.2.1.1). Catalysed by acetyl-CoA synthetase: acs (QNM34_01795).
* CO2 <=> Formate. CO2 + Hydrogen <=> Formate (R12754, EC 1.17.98.5). Catalysed by formate dehydrogenase (hydrogenase) / hydrogen-dependent carbon dioxide reductase: fdhF (QNM34_05895).
* 10-Formyltetrahydrofolate <=> 5,10-Methenyltetrahydrofolate. 5,10-Methenyltetrahydrofolate + H2O <=> 10-Formyltetrahydrofolate + H+ (R01655, EC 3.5.4.9). Catalysed by methylenetetrahydrofolate dehydrogenase (NADP+) / methenyltetrahydrofolate cyclohydrolase: folD (QNM34_16740).
* 5,10-Methenyltetrahydrofolate <=> 5,10-Methylenetetrahydrofolate. 5,10-Methylenetetrahydrofolate + NADP+ <=> 5,10-Methenyltetrahydrofolate + NADPH (R01220, EC 1.5.1.5). Catalysed by methylenetetrahydrofolate dehydrogenase (NADP+) / methenyltetrahydrofolate cyclohydrolase: folD.
* 5,10-Methylenetetrahydrofolate <=> 5-Methyltetrahydrofolate. 5-Methyltetrahydrofolate + NAD+ <=> 5,10-Methylenetetrahydrofolate + NADH + H+ (R07168, EC 1.5.1.54). Catalysed by methylenetetrahydrofolate reductase (NADH): metF (QNM34_21885).
* L-Lysine <=> Cadaverine. L-Lysine <=> Cadaverine + CO2 (R00462, EC 4.1.1.18). Catalysed by lysine decarboxylase: QNM34_04495.
* 5-Aminopentanal <=> 5-Aminopentanoate. 5-Aminopentanal + NAD+ + H2O <=> 5-Aminopentanoate + NADH + H+ (R12215, EC 1.2.1.19). Catalysed by aminobutyraldehyde dehydrogenase: QNM34_09395, QNM34_09420.
* (2R)-O-Phospho-3-sulfolactate <=> (2R)-3-Sulfolactate. (2R)-O-Phospho-3-sulfolactate + H2O <=> (2R)-3-Sulfolactate + Orthophosphate (R05789, EC 3.1.3.71). Catalysed by 2-phosphosulfolactate phosphatase: QNM34_10385.
* (2R)-3-Sulfolactate <=> 3-Sulfopyruvate. (2R)-3-Sulfolactate + NAD+ <=> 3-Sulfopyruvate + NADH + H+ (R07136, EC 1.1.1.37). Catalysed by malate dehydrogenase: mdh.
* D-Fructose 6-phosphate <=> D-Fructose 1,6-bisphosphate. ATP + D-Fructose 6-phosphate <=> ADP + D-Fructose 1,6-bisphosphate (R00756, EC 2.7.1.11). Catalysed by 6-phosphofructokinase 1: pfkA (QNM34_21995).
* 6-Phospho-D-gluconate <=> 2-Dehydro-3-deoxy-6-phospho-D-gluconate. 6-Phospho-D-gluconate <=> 2-Dehydro-3-deoxy-6-phospho-D-gluconate + H2O (R02036, EC 4.2.1.12). Catalysed by phosphogluconate dehydratase: edd (QNM34_11990).
* Oxaloacetate <=> Phosphoenolpyruvate. ATP + Oxaloacetate <=> ADP + Phosphoenolpyruvate + CO2 (R00341, EC 4.1.1.49). Catalysed by phosphoenolpyruvate carboxykinase (ATP): pckA (QNM34_01175).
* (S)-Malate <=> Pyruvate + CO2. (S)-Malate + NADP+ <=> Pyruvate + CO2 + NADPH + H+ (R00216, EC 1.1.1.40). Catalysed by malate dehydrogenase (oxaloacetate-decarboxylating)(NADP+): maeB (QNM34_05535).
* Nitrite <=> Ammonia. Ammonia + 3 NAD+ + 2 H2O <=> Nitrite + 3 NADH + 3 H+ (R00787, EC 1.7.1.15). Catalysed by nitrite reductase (NADH) large subunit: nirB (QNM34_01285); nitrite reductase (NADH) small subunit: nirD (QNM34_01280).
* Acetaldehyde <=> Acetate. Acetaldehyde + NADP+ + H2O <=> Acetate + NADPH + H+ (R00711, EC 1.2.1.-). Catalysed by aldehyde dehydrogenase: QNM34_00215.
* Glycolaldehyde <=> Glycolate. Glycolaldehyde + NAD+ + H2O <=> Glycolate + NADH + H+ (R01333, EC 1.2.1.21). Catalysed by lactaldehyde dehydrogenase / glycolaldehyde dehydrogenase: aldA (QNM34_08845).
* Glycolate <=> Glyoxylate. Glycolate + NADP+ <=> Glyoxylate + NADPH + H+ (R00465, EC 1.1.1.79). Catalysed by glyoxylate/hydroxypyruvate/2-ketogluconate reductase: ghrB; glyoxylate/hydroxypyruvate reductase: ghrA.
* (S)-Malate <=> Glyoxylate. (S)-Malate + CoA <=> Acetyl-CoA + H2O + Glyoxylate (R00472, EC 2.3.3.9). Catalysed by malate synthase: aceB (QNM34_20860).
* Pyruvate <=> Phosphoenolpyruvate. ATP + Pyruvate <=> ADP + Phosphoenolpyruvate (R00200, EC 2.7.1.40). Catalysed by pyruvate kinase: pykF (QNM34_14130).
* Pyruvate <=> Acetyl-CoA. Pyruvate + CoA + NAD+ <=> Acetyl-CoA + CO2 + NADH + H+ (R00209, EC 1.2.1.104). Catalysed by pyruvate dehydrogenase E1 component: aceE (QNM34_18835); dihydrolipoyl dehydrogenase: lpdA (QNM34_18825); pyruvate dehydrogenase E2 component (dihydrolipoyllysine-residue acetyltransferase): aceF (QNM34_18830).
* Pyruvate <=> Acetyl-CoA. Acetyl-CoA + Formate <=> CoA + Pyruvate (R00212, EC 2.3.1.54). Catalysed by formate C-acetyltransferase: pflB (QNM34_07495).
* Succinate semialdehyde <=> Succinate. Succinate semialdehyde + NAD+ + H2O <=> Succinate + NADH + H+ (R00713, EC 1.2.1.16, 1.2.1.24). Catalysed by succinate-semialdehyde dehydrogenase / glutarate-semialdehyde dehydrogenase: QNM34_08980, QNM34_13445, QNM34_15740, QNM34_20340; succinate-semialdehyde dehydrogenase: QNM34_08920.
* Succinate semialdehyde <=> Succinate. Succinate semialdehyde + NADP+ + H2O <=> Succinate + NADPH + H+ (R00714, EC 1.2.1.16, 1.2.1.79). Catalysed by succinate-semialdehyde dehydrogenase / glutarate-semialdehyde dehydrogenase: QNM34_08980, QNM34_13445, QNM34_15740, QNM34_20340; succinate-semialdehyde dehydrogenase: QNM34_08920.
* L-Glutamate <=> L-Glutamine. 2 L-Glutamate + NADP+ <=> L-Glutamine + 2-Oxoglutarate + NADPH + H+ (R00114, EC 1.4.1.13). Catalysed by glutamate synthase (NADPH) large chain: gltB; glutamate synthase (NADPH) small chain: QNM34_20110.
* 2-Oxoglutarate <=> Succinyl-CoA. 2-Oxoglutarate + CoA + NAD+ <=> Succinyl-CoA + CO2 + NADH + H+ (R08549, EC 1.2.1.105). Catalysed by 2-oxoglutarate dehydrogenase E1 component: sucA (QNM34_16220); dihydrolipoyl dehydrogenase: lpdA; 2-oxoglutarate dehydrogenase E2 component (dihydrolipoamide succinyltransferase): odhB (QNM34_16215).
* 4-Aminobutanoate <=> Succinate semialdehyde. 4-Aminobutanoate + 2-Oxoglutarate <=> Succinate semialdehyde + L-Glutamate (R01648, EC 2.6.1.19). Catalysed by 4-aminobutyrate aminotransferase: QNM34_08985.
* L-Glutamate <=> L-Glutamyl-tRNA(Glu). tRNA(Glu) + L-Glutamate + ATP <=> L-Glutamyl-tRNA(Glu) + Diphosphate + AMP (R05578, EC 6.1.1.17). Catalysed by glutamyl-tRNA synthetase: gltX (QNM34_05740).
* L-Glutamyl-tRNA(Glu) <=> (S)-4-Amino-5-oxopentanoate. L-Glutamyl-tRNA(Glu) + NADPH + H+ <=> (S)-4-Amino-5-oxopentanoate + tRNA(Glu) + NADP+ (R04109, EC 1.2.1.70). Catalysed by glutamyl-tRNA reductase: hemA (QNM34_11740).
* (S)-4-Amino-5-oxopentanoate <=> 5-Aminolevulinate. 5-Aminolevulinate <=> (S)-4-Amino-5-oxopentanoate (R02272, EC 5.4.3.8). Catalysed by glutamate-1-semialdehyde 2,1-aminomutase: hemL (QNM34_18590).
* 5-Aminolevulinate <=> Porphobilinogen. 2 5-Aminolevulinate <=> Porphobilinogen + 2 H2O (R00036, EC 4.2.1.24). Catalysed by porphobilinogen synthase: hemB (QNM34_13880).
* Porphobilinogen <=> Hydroxymethylbilane. 4 Porphobilinogen + H2O <=> Hydroxymethylbilane + 4 Ammonia (R00084, EC 2.5.1.61). Catalysed by hydroxymethylbilane synthase: hemC (QNM34_21545).
* Hydroxymethylbilane <=> Uroporphyrinogen III. Hydroxymethylbilane <=> Uroporphyrinogen III + H2O (R03165, EC 4.2.1.75). Catalysed by uroporphyrinogen-III synthase: hemD (QNM34_21550).
* Uroporphyrinogen III <=> Precorrin 2. 2 S-Adenosyl-L-methionine + Uroporphyrinogen III <=> 2 S-Adenosyl-L-homocysteine + Precorrin 2 (R03194, EC 2.1.1.107). Catalysed by uroporphyrin-III C-methyltransferase / precorrin-2 dehydrogenase / sirohydrochlorin ferrochelatase: cysG (QNM34_01275), cysG (QNM34_03035); uroporphyrin-III C-methyltransferase: hemX (QNM34_21555).
* Precorrin 2 <=> Sirohydrochlorin. Precorrin 2 + NAD+ <=> Sirohydrochlorin + NADH + H+ (R03947, EC 1.3.1.76). Catalysed by uroporphyrin-III C-methyltransferase / precorrin-2 dehydrogenase / sirohydrochlorin ferrochelatase: cysG.
* Isocitrate <=> Glyoxylate. Isocitrate <=> Succinate + Glyoxylate (R00479, EC 4.1.3.1). Catalysed by isocitrate/methylisocitrate lyase: aceA.
* 3-Phospho-D-glycerate <=> 3-Phosphonooxypyruvate. 3-Phospho-D-glycerate + NAD+ <=> 3-Phosphonooxypyruvate + NADH + H+ (R01513, EC 1.1.1.95). Catalysed by D-3-phosphoglycerate dehydrogenase / 2-oxoglutarate reductase: serA (QNM34_17985).
* Glycerone phosphate <=> Methylglyoxal. Glycerone phosphate <=> Methylglyoxal + Orthophosphate (R01016, EC 4.2.3.3). Catalysed by methylglyoxal synthase: mgsA (QNM34_08025).

The pathway described above: Microbial metabolism in diverse environments - Rahnella bonaserana
KEGG pathway rbon01120
Class: Pathway map
